Penicillin and cephalosporin biosynthesis in Burkholderia mallei (strain NCTC 10229)
Subsystem of Path2Models BMID000000140740, a genome-scale metabolic model of Burkholderia mallei (strain NCTC 10229). It holds 3 reactions and 7 genes.
The model assigns no subsystems; reactions are grouped by the KEGG pathway of their KEGG reaction, so a group may be only a fragment of its pathway. Arrows are two-way because the pipeline did not curate directions.

- H2O + penicillin <=> 6-aminopenicillanic acid zwitterion + fatty acid anion in the intracellular. Penicillin amidohydrolase (EC 3.5.1.11), encoded by BMA10229_1174 or BMA10229_A0153 or MetaCyc_GJI8_4581_MONOMER or MetaCyc_GJI8_153_MONOMER.
- H2O + penicillin <=> penicilloic acid in the intracellular. Penicillin hydrolase (EC 3.5.2.6), encoded by BMA10229_0527.
- isopenicillin N(1-) <=> penicillin N(1-) in the intracellular. R04147 (EC 5.1.1.17), encoded by BMA10229_0775 or MetaCyc_GJI8_4183_MONOMER.

Genes: BMA10229_1174, BMA10229_A0153, MetaCyc_GJI8_4581_MONOMER, MetaCyc_GJI8_153_MONOMER, BMA10229_0527, BMA10229_0775, MetaCyc_GJI8_4183_MONOMER